gapseq_com (YunliEricHsieh/IMIC): putrescine biosynthesis II
Organism: an organism or community that the file does not name
3 reactions and 11 genes.
The model file names no subsystems; reactions are grouped by the subsystem or pathway that their identifiers have in BiGG, VMH, KEGG or MetaCyc, so a group may be only a fragment of its pathway.

1. L-arginine carboxy-lyase (agmatine-forming) (MNXR95940_c8)
   H+-c0 + L-Arginine-c0 → CO2-c0 + Agmatine-c0  (c 8)
   Genes: HLX50_01105 or HLX50_07105 or HLX50_07185 or HLX50_07970 or HLX50_16125 or HLX50_19530 or HLX50_20155 or HLX50_22685 or HLX50_23205

2. Agmatine iminohydrolase (MNXR95529_c8)
   Agmatine-c0 + H2O-c0 → N-Carbamoylputrescine-c0 + NH3-c0  (c 8)
   Genes: HLX50_20975

3. N-Carbamoylputrescine amidohydrolase (MNXR96800_c8)
   2 H+-c0 + N-Carbamoylputrescine-c0 + H2O-c0 → Putrescine-c0 + CO2-c0 + NH3-c0  (c 8)
   Genes: HLX50_20750

Genes: HLX50_01105, HLX50_07105, HLX50_07185, HLX50_07970, HLX50_16125, HLX50_19530, HLX50_20155, HLX50_22685, HLX50_23205, HLX50_20750, HLX50_20975